Path2Models BMID000000142412: Butanoate metabolism
Organism: Singulisphaera acidiphila (strain ATCC BAA-1392 / DSM 18658 / VKM B-2454 / MOB10)
14 reactions and 18 genes.
The model assigns no subsystems; reactions are grouped by the KEGG pathway of their KEGG reaction, so a group may be only a fragment of its pathway. Arrows are two-way because the pipeline did not curate directions.

1. (S)-3-Hydroxybutanoyl-CoA:NAD+ oxidoreductase, EC 1.1.1.157, 1.1.1.211, 1.1.1.35
   H(+) + NADH(2-) + acetoacetyl-CoA(4-) ⇌ (S)-3-hydroxybutanoyl-CoA(4-) + NAD(+)  (intracellular)
   Genes: Sinac_3405

2. (S)-3-Hydroxybutanoyl-CoA hydro-lyase, EC 4.2.1.-, 4.2.1.116, 4.2.1.17, 4.2.1.55
   H2O + crotonoyl-CoA(4-) ⇌ (S)-3-hydroxybutanoyl-CoA(4-)  (intracellular)
   Genes: Sinac_3405

3. (S)-3-Hydroxybutanoyl-CoA 3-epimerase, EC 5.1.2.3
   (R)-3-hydroxybutanoyl-CoA(4-) ⇌ (S)-3-hydroxybutanoyl-CoA(4-)  (intracellular)
   Genes: Sinac_3405

4. (S)-3-Hydroxybutanoyl-CoA:NADP+ oxidoreductase, EC 1.1.1.157, 1.1.1.35
   H(+) + acetoacetyl-CoA(4-) + NADPH ⇌ (S)-3-hydroxybutanoyl-CoA(4-) + NADP(+)  (intracellular)
   Genes: Sinac_3405

5. Succinate-semialdehyde:NADP+ oxidoreductase, EC 1.2.1.16, 1.2.1.79
   2 H(+) + succinate(2-) + NADPH ⇌ 4-oxobutanoate + H2O + NADP(+)  (intracellular)
   Genes: Sinac_1922

6. Succinate-semialdehyde:NAD+ oxidoreductase, EC 1.2.1.16, 1.2.1.24
   2 H(+) + NADH(2-) + succinate(2-) ⇌ 4-oxobutanoate + H2O + NAD(+)  (intracellular)
   Genes: Sinac_1922

7. 4-aminobutanoate:2-oxoglutarate aminotransferase, EC 2.6.1.19
   4-oxobutanoate + L-glutamate ⇌ 4-aminobutanoate + 2-oxoglutarate  (intracellular)
   Genes: Sinac_6158

8. 4-aminobutyrate transaminase (pyruvate dependent), EC 2.6.1.-, 2.6.1.96
   4-oxobutanoate + L-alanine zwitterion ⇌ 4-aminobutanoate + pyruvate  (intracellular)
   Genes: Sinac_6158

9. pyruvate:pyruvate acetaldehydetransferase (decarboxylating), EC 2.2.1.6, 4.1.3.18
   H(+) + 2 pyruvate ⇌ CO(2) + 2-acetyllactate  (intracellular)
   Genes: Sinac_1578 or Sinac_2269 or Sinac_3931 or Sinac_4979 or Sinac_6396

10. 2-Acetolactate carboxy-lyase, EC 4.1.1.5
   H(+) + 2-acetyllactate ⇌ CO(2) + (R)-acetoin  (intracellular)
   Genes: Sinac_5100

11. pyruvate:ferredoxin 2-oxidoreductase (CoA-acetylating), EC 1.2.7.-, 1.2.7.1
   H(+) + CO(2) + reduced ferredoxin + acetyl-CoA(4-) ⇌ CoA + oxidized ferredoxin + pyruvate  (intracellular)
   Genes: Sinac_6538 or Sinac_6547 or Sinac_6548 or Sinac_6549 or Sinac_6550

12. Acetyl-CoA:formate C-acetyltransferase, EC 1.97.1.4, 2.3.1.54
   CoA + pyruvate ⇌ acetyl-CoA(4-) + formate  (intracellular)
   Genes: Sinac_6538 or Sinac_6547 or Sinac_6548 or Sinac_6549 or Sinac_6550

13. Acetyl-CoA:acetyl-CoA C-acetyltransferase, EC 2.3.1.16, 2.3.1.9
   CoA + acetoacetyl-CoA(4-) ⇌ 2 acetyl-CoA(4-)  (intracellular)
   Genes: Sinac_6120

14. Succinate:ubiquinone oxidoreductase, EC 1.3.5.1
   succinate(2-) + Ubiquinone ⇌ Ubiquinol + fumarate(2-)  (intracellular)
   Genes: Sinac_6652 or Sinac_6653 or Sinac_6654